Cholesterol metabolism in Escherichia coli DEC7B
Subsystem of AGORA2 Escherichia coli DEC7B, a genome-scale metabolic model of Escherichia coli DEC7B, version 2.01. It holds 5 reactions and 4 genes.

reaction | equation | compartment | EC | gene rule | PMID
Dimethylallyltranstransferase | Dimethylallyl diphosphate + Isopentenyl diphosphate → Geranyl diphosphate + Diphosphate | cytosol | 2.5.1.1 | unknown genes and ECDEC7B_RS08015 and ECDEC7B_RS21370 | -
Geranyltranstransferase | Geranyl diphosphate + Isopentenyl diphosphate → Farnesyl diphosphate + Diphosphate | cytosol | 2.5.1.10 | (ECDEC7B_RS21370 and ECDEC7B_RS08015 and unknown genes or ECDEC7B_RS21370 | -
Farnesyltranstransferase | Farnesyl diphosphate + Isopentenyl diphosphate → 2-trans,6-trans,10-trans-geranylgeranyl diphosphate(3-) + Diphosphate | cytosol | 2.5.1.29 | ECDEC7B_RS08015 | -
Farnesyltranstransferase (Trans, Trans, Cis-Geranylgeranyl Diphosphate-Generating) | Farnesyl diphosphate + Isopentenyl diphosphate → Diphosphate + trans,trans,cis-Geranylgeranyl diphosphate | cytosol | 2.5.1.- | ECDEC7B_RS22795 | -
Squalene epoxidase (nad[c]) | H+ + NADH + O2 + squalene → (S)-2,3-epoxysqualene + H2O + NAD+ | cytosol | - | WP_001424258.1 | -